Methane metabolism in an organism or community that the file does not name
Subsystem of GEM_ADVE_OB3b_pMMO_DC (junwony/OB3b_GEM), a genome-scale metabolic model of an organism or community that the file does not name. It holds 9 reactions and 15 genes.
The model file names no subsystems; reactions are grouped by the subsystem or pathway that their identifiers have in BiGG, VMH, KEGG or MetaCyc, so a group may be only a fragment of its pathway.

1. methanol:ferricytochrome-c oxidoreductase (rxn14207_c0), EC 1.1.2.7
   2 Cytochrome c3+ [cytosol] + Methanol [cytosol] <=> Formaldehyde [cytosol] + 2 Cytochrome c2+ [cytosol] + 2 H+ [extracellular space]
   Genes: ADVE02_v2_12109 and ADVE02_v2_12107
   Rhea 51011; KEGG R01146; MetaNetX MNXR106841, MNXR142595

2. rxn07847 (rxn07847_c0), EC 4.3.-.-, 4.2.1.147
   Formaldehyde + H4MPT => H2O + 5,10-Methylenetetrahydromethanopterin  (cytosol)
   Genes: (ADVE02_v2_12301 and ADVE02_v2_12302) or ADVE02_v2_13185
   Rhea 24679, 24681; KEGG R08058; MetaNetX MNXR111639, MNXR142287

3. NADP/NADPH methylenetetrahydromethanopterin dehydrogenase (rxn07848_c0), EC 1.5.1.-
   NADP + 5,10-Methylenetetrahydromethanopterin => NADPH + 5,10-Methenyltetrahydromethanopterin  (cytosol)
   Genes: ADVE02_v2_12229 or ADVE02_v2_12565
   KEGG R08059; MetaNetX MNXR111640

4. 5,10-Methenyltetrahydromethanopterin 10-hydrolase (decyclizing) (rxn02480_c0), EC 3.5.4.27
   H2O + 5,10-Methenyltetrahydromethanopterin <=> H+ + 5-Formyl-H4MPT  (cytosol)
   Genes: ADVE02_v2_12297
   Rhea 19056; KEGG R03464; MetaNetX MNXR141997, MNXR108189

5. Formylmethanofuran:5,6,7,8-tetrahydromethanopterin 5-formyltransferase (rxn02431_c0), EC 2.3.1.101
   Methanofuran + 5-Formyl-H4MPT => H+ + Formylmethanofuran + H4MPT  (cytosol)
   Genes: ADVE02_v2_14361 and ADVE02_v2_14362 and ADVE02_v2_14359 and ADVE02_v2_14360
   Rhea 18064; KEGG R03390; MetaNetX MNXR141991, MNXR139190

6. rxn07849 (rxn07849_c0), EC 1.2.99.5
   H2O + Formylmethanofuran <=> Formate + Methanofuran  (cytosol)
   Genes: ADVE02_v2_14361 and ADVE02_v2_14362 and ADVE02_v2_14359 and ADVE02_v2_14360
   Rhea 24689; KEGG R08060; MetaNetX MNXR139584

7. ATP:D-fructose-6-phosphate 1-phosphotransferase (rxn00545_c0), EC 2.7.1.11
   ATP + D-fructose-6-phosphate => ADP + H+ + D-fructose-1,6-bisphosphate  (cytosol)
   Genes: ADVE02_v2_11739
   Rhea 16112; KEGG R00756; MetaNetX MNXR138694

8. D-Fructose-1,6-bisphosphate 1-phosphohydrolase (rxn00549_c0), EC 3.1.3.11
   H2O + D-fructose-1,6-bisphosphate => Phosphate + D-fructose-6-phosphate  (cytosol)
   Genes: ADVE02_v2_10762
   Rhea 11065, 11067; KEGG R00762; MetaNetX MNXR138346

9. D-fructose-1,6-bisphosphate D-glyceraldehyde-3-phosphate-lyase (glycerone-phosphate-forming) (rxn00786_c0), EC 4.1.2.13
   D-fructose-1,6-bisphosphate <=> Glycerone-phosphate + Glyceraldehyde3-phosphate  (cytosol)
   Genes: ADVE02_v2_11247
   Rhea 14732; KEGG R01068; MetaNetX MNXR99459

Genes: ADVE02_v2_11739, ADVE02_v2_10762, ADVE02_v2_11247, ADVE02_v2_14361, ADVE02_v2_14362, ADVE02_v2_14359, ADVE02_v2_14360, ADVE02_v2_12297, ADVE02_v2_12301, ADVE02_v2_12302, ADVE02_v2_13185, ADVE02_v2_12109, ADVE02_v2_12107, ADVE02_v2_12229, ADVE02_v2_12565